Lactobacillus crustorum strain LMG 23699 (Tjmoutinho/Lactobacillus): Starch and sucrose metabolism
Organism: Companilactobacillus crustorum
9 reactions and 10 genes.
The model file names no subsystems; reactions are grouped by the subsystem or pathway that their identifiers have in BiGG, VMH, KEGG or MetaCyc, so a group may be only a fragment of its pathway.

1. alpha,alpha-Trehalose:orthophosphate beta-D-glucosyltransferase (rxn01966_c), EC 2.4.1.64
   Phosphate + TRHL <-> D-Glucose + beta-D-Glucose 1-phosphate  (cytosol)
   Genes: (392416_._3_._peg_._11 or 392416_._3_._peg_._13) and (392416_._3_._peg_._11 or 392416_._3_._peg_._13 or 392416_._3_._peg_._1593)

2. Maltose:phosphate 1-beta-D-glucosyltransferase (rxn01132_c), EC 2.4.1.8
   Phosphate + Maltose <-> D-Glucose + beta-D-Glucose 1-phosphate  (cytosol)
   Genes: (392416_._3_._peg_._11 or 392416_._3_._peg_._13) and (392416_._3_._peg_._11 or 392416_._3_._peg_._13 or 392416_._3_._peg_._1593)

3. alpha,alpha-Trehalose-6-phosphate phosphoglucohydrolase (rxn00606_c), EC 3.2.1.122, 3.2.1.93
   H2O + Trehalose 6-phosphate <-> D-Glucose + D-glucose-6-phosphate  (cytosol)
   Genes: 392416_._3_._peg_._878

4. Maltodextrin glucosidase (maltotriose) (rxn05746_c), EC 2.4.1.8, 3.2.1.20
   H2O + Amylotriose <-> D-Glucose + Maltose  (cytosol)
   Genes: 392416_._3_._peg_._1586 or 392416_._3_._peg_._474

5. maltose glucohydrolase (rxn00022_c), EC 3.2.1.20
   H2O + Maltose -> 2 D-Glucose  (cytosol)
   Genes: 392416_._3_._peg_._1586 or 392416_._3_._peg_._474

6. beta-D-Glucose 1-phosphate 1,6-phosphomutase (rxn01967_c), EC 5.4.2.6
   beta-D-Glucose 1-phosphate <-> beta-D-Glucose 6-phosphate  (cytosol)
   Genes: (392416_._3_._peg_._1594 or 392416_._3_._peg_._1874) or (392416_._3_._peg_._1594 or 392416_._3_._peg_._1874)

7. cellobiose glucohydrolase (rxn00020_c), EC 3.2.1.21
   H2O + CELB -> 2 beta-D-Glucose  (cytosol)
   Genes: 392416_._3_._peg_._788

8. 3-phospho-D-glyceroyl-phosphate:alpha-D-glucose-1-phosphate 6-phosphotransferase (rxn01215_c), EC 2.7.1.106
   H+ + Glucose-1-phosphate + 1,3-Bisphospho-D-glycerate <-> 3-Phosphoglycerate + alpha-D-glucose-1,6-biphosphate  (cytosol)
   Genes: 392416_._3_._peg_._1461

9. cellobiose glucohydrolase (rxn00222_c), EC 3.2.1.21, 3.2.1.74
   H2O + CELB -> 2 D-Glucose  (cytosol)
   Genes: 392416_._3_._peg_._788

Genes: 392416_._3_._peg_._1586, 392416_._3_._peg_._474, 392416_._3_._peg_._11, 392416_._3_._peg_._13, 392416_._3_._peg_._1593, 392416_._3_._peg_._788, 392416_._3_._peg_._1461, 392416_._3_._peg_._1594, 392416_._3_._peg_._1874, 392416_._3_._peg_._878